Biosynthesis of amino acids - Shigella flexneri Shi06HN006 (serotype Yv)
KEGG pathway sfs01230
Organism: Shigella flexneri Shi06HN006 (serotype Yv) (Prokaryotes > Bacteria > Enterobacteria > Shigella)
Genes are placed on KEGG's reference pathway by orthology. The organism may not use every step.
Class: Pathway map

Valine/isoleucine biosynthesis, pyruvate => valine / 2-oxobutanoate => isoleucine (module M00019, complete in this genome):
1) Pyruvate => (S)-2-Acetolactate. (S)-2-Acetolactate + CO2 <=> 2 Pyruvate (R00226, EC 2.2.1.6). Catalysed by acetolactate synthase I/II/III large subunit: SFyv_0096, SFyv_5478, SFyv_5558; acetolactate synthase I/III small subunit: SFyv_0097, SFyv_5480; acetolactate synthase II small subunit: SFyv_5559.
2) (S)-2-Acetolactate <=> 3-Hydroxy-3-methyl-2-oxobutanoic acid (R05071, EC 1.1.1.86). Catalysed by ketol-acid reductoisomerase: SFyv_5565.
3) 3-Hydroxy-3-methyl-2-oxobutanoic acid => (R)-2,3-Dihydroxy-3-methylbutanoate. (R)-2,3-Dihydroxy-3-methylbutanoate + NADP+ <=> 3-Hydroxy-3-methyl-2-oxobutanoic acid + NADPH + H+ (R04440, EC 1.1.1.86). Catalysed by ketol-acid reductoisomerase: SFyv_5565.
Alternative to steps 2-3: (S)-2-Acetolactate => (R)-2,3-Dihydroxy-3-methylbutanoate. (R)-2,3-Dihydroxy-3-methylbutanoate + NADP+ <=> (S)-2-Acetolactate + NADPH + H+ (R04439, EC 1.1.1.86). Catalysed by ketol-acid reductoisomerase: SFyv_5565.
4) (R)-2,3-Dihydroxy-3-methylbutanoate => 3-Methyl-2-oxobutanoic acid. (R)-2,3-Dihydroxy-3-methylbutanoate <=> 3-Methyl-2-oxobutanoic acid + H2O (R04441, EC 4.2.1.9). Catalysed by dihydroxy-acid dehydratase: SFyv_5561.
5) 3-Methyl-2-oxobutanoic acid <=> L-Valine. L-Valine + 2-Oxoglutarate <=> 3-Methyl-2-oxobutanoic acid + L-Glutamate (R01214, EC 2.6.1.42). Catalysed by branched-chain amino acid aminotransferase: SFyv_5560.
6) New starting compound: 2-Oxobutanoate => (S)-2-Aceto-2-hydroxybutanoate. Pyruvate + 2-Oxobutanoate <=> (S)-2-Aceto-2-hydroxybutanoate + CO2 (R08648, EC 2.2.1.6). Catalysed by acetolactate synthase I/II/III large subunit: SFyv_0096, SFyv_5478, SFyv_5558; acetolactate synthase I/III small subunit: SFyv_0097, SFyv_5480; acetolactate synthase II small subunit: SFyv_5559.
7) (S)-2-Aceto-2-hydroxybutanoate <=> (R)-3-Hydroxy-3-methyl-2-oxopentanoate (R05069, EC 1.1.1.86). Catalysed by ketol-acid reductoisomerase: SFyv_5565.
8) (R)-3-Hydroxy-3-methyl-2-oxopentanoate => (R)-2,3-Dihydroxy-3-methylpentanoate. (R)-2,3-Dihydroxy-3-methylpentanoate + NADP+ <=> (R)-3-Hydroxy-3-methyl-2-oxopentanoate + NADPH + H+ (R05068, EC 1.1.1.86). Catalysed by ketol-acid reductoisomerase: SFyv_5565.
9) (R)-2,3-Dihydroxy-3-methylpentanoate => (S)-3-Methyl-2-oxopentanoic acid. (R)-2,3-Dihydroxy-3-methylpentanoate <=> (S)-3-Methyl-2-oxopentanoic acid + H2O (R05070, EC 4.2.1.9). Catalysed by dihydroxy-acid dehydratase: SFyv_5561.
10) (S)-3-Methyl-2-oxopentanoic acid <=> L-Isoleucine. L-Isoleucine + 2-Oxoglutarate <=> (S)-3-Methyl-2-oxopentanoic acid + L-Glutamate (R02199, EC 2.6.1.42). Catalysed by branched-chain amino acid aminotransferase: SFyv_5560.

Lysine biosynthesis, succinyl-DAP pathway, aspartate => lysine (module M00016, complete in this genome):
1) L-Aspartate => 4-Phospho-L-aspartate. ATP + L-Aspartate <=> ADP + 4-Phospho-L-aspartate (R00480, EC 2.7.2.4). Catalysed by aspartate kinase: SFyv_6071; bifunctional aspartokinase / homoserine dehydrogenase 1: SFyv_0002; bifunctional aspartokinase / homoserine dehydrogenase 2: SFyv_5810.
2) 4-Phospho-L-aspartate => L-Aspartate 4-semialdehyde. L-Aspartate 4-semialdehyde + Orthophosphate + NADP+ <=> 4-Phospho-L-aspartate + NADPH + H+ (R02291, EC 1.2.1.11). Catalysed by aspartate-semialdehyde dehydrogenase: SFyv_4989.
3) L-Aspartate 4-semialdehyde => (2S,4S)-4-Hydroxy-2,3,4,5-tetrahydrodipicolinate. L-Aspartate 4-semialdehyde + Pyruvate <=> (2S,4S)-4-Hydroxy-2,3,4,5-tetrahydrodipicolinate + H2O (R10147, EC 4.3.3.7). Catalysed by 4-hydroxy-tetrahydrodipicolinate synthase: SFyv_3662.
4) (2S,4S)-4-Hydroxy-2,3,4,5-tetrahydrodipicolinate => 2,3,4,5-Tetrahydrodipicolinate. 2,3,4,5-Tetrahydrodipicolinate + NAD+ + H2O <=> (2S,4S)-4-Hydroxy-2,3,4,5-tetrahydrodipicolinate + NADH + H+ (R04198, EC 1.17.1.8). Catalysed by 4-hydroxy-tetrahydrodipicolinate reductase: SFyv_0038. Alternatively: 2,3,4,5-Tetrahydrodipicolinate + NADP+ + H2O <=> (2S,4S)-4-Hydroxy-2,3,4,5-tetrahydrodipicolinate + NADPH + H+ (R04199, EC 1.17.1.8). Catalysed by 4-hydroxy-tetrahydrodipicolinate reductase: SFyv_0038.
5) 2,3,4,5-Tetrahydrodipicolinate => N-Succinyl-2-L-amino-6-oxoheptanedioate. Succinyl-CoA + 2,3,4,5-Tetrahydrodipicolinate + H2O <=> CoA + N-Succinyl-2-L-amino-6-oxoheptanedioate (R04365, EC 2.3.1.117). Catalysed by 2,3,4,5-tetrahydropyridine-2,6-dicarboxylate N-succinyltransferase: SFyv_0214.
6) N-Succinyl-2-L-amino-6-oxoheptanedioate => N-Succinyl-LL-2,6-diaminoheptanedioate. N-Succinyl-LL-2,6-diaminoheptanedioate + 2-Oxoglutarate <=> N-Succinyl-2-L-amino-6-oxoheptanedioate + L-Glutamate (R04475, EC 2.6.1.17). Catalysed by acetylornithine/N-succinyldiaminopimelate aminotransferase: SFyv_2168, SFyv_4874.
7) N-Succinyl-LL-2,6-diaminoheptanedioate => LL-2,6-Diaminoheptanedioate. N-Succinyl-LL-2,6-diaminoheptanedioate + H2O <=> Succinate + LL-2,6-Diaminoheptanedioate (R02734, EC 3.5.1.18). Catalysed by succinyl-diaminopimelate desuccinylase: SFyv_3654.
8) LL-2,6-Diaminoheptanedioate <=> meso-2,6-Diaminoheptanedioate (R02735, EC 5.1.1.7). Catalysed by diaminopimelate epimerase: SFyv_5609.
9) meso-2,6-Diaminoheptanedioate => L-Lysine. meso-2,6-Diaminoheptanedioate <=> L-Lysine + CO2 (R00451, EC 4.1.1.20). Catalysed by diaminopimelate decarboxylase: SFyv_4134.

Methionine biosynthesis, aspartate => homoserine => methionine (module M00017, complete in this genome):
1) L-Aspartate => 4-Phospho-L-aspartate. Reaction R00480 (SFyv_6071, SFyv_0002, SFyv_5810), as in step 1 of module M00016.
2) 4-Phospho-L-aspartate => L-Aspartate 4-semialdehyde. Reaction R02291 (SFyv_4989), as in step 2 of module M00016.
3) L-Aspartate 4-semialdehyde => L-Homoserine. L-Homoserine + NAD+ <=> L-Aspartate 4-semialdehyde + NADH + H+ (R01773, EC 1.1.1.3). Catalysed by bifunctional aspartokinase / homoserine dehydrogenase 1: SFyv_0002; bifunctional aspartokinase / homoserine dehydrogenase 2: SFyv_5810. Alternatively: L-Homoserine + NADP+ <=> L-Aspartate 4-semialdehyde + NADPH + H+ (R01775, EC 1.1.1.3). Catalysed by bifunctional aspartokinase / homoserine dehydrogenase 1: SFyv_0002; bifunctional aspartokinase / homoserine dehydrogenase 2: SFyv_5810.
4) L-Homoserine => O-Succinyl-L-homoserine. Succinyl-CoA + L-Homoserine <=> CoA + O-Succinyl-L-homoserine (R01777, EC 2.3.1.46). Catalysed by homoserine O-succinyltransferase/O-acetyltransferase: SFyv_5915.
5) O-Succinyl-L-homoserine => L-Cystathionine. O-Succinyl-L-homoserine + L-Cysteine <=> L-Cystathionine + Succinate (R03260, EC 2.5.1.48). Catalysed by cystathionine gamma-synthase: SFyv_5809.
6) From the product of step 3: L-Homoserine => O-Phospho-L-homoserine. ATP + L-Homoserine <=> ADP + O-Phospho-L-homoserine (R01771, EC 2.7.1.39). Catalysed by homoserine kinase: SFyv_0003.
7) O-Phospho-L-homoserine => L-Cystathionine. Reaction R13363. No gene is listed for this step.
8) L-Cystathionine => L-Homocysteine. L-Cystathionine + H2O <=> L-Homocysteine + Ammonia + Pyruvate (R01286, EC 4.4.1.13). Catalysed by cysteine-S-conjugate beta-lyase: SFyv_4433; cysteine-S-conjugate beta-lyase: SFyv_2408.
9) L-Homocysteine => L-Methionine. 5-Methyltetrahydrofolate + L-Homocysteine <=> Tetrahydrofolate + L-Methionine (R00946, EC 2.1.1.13). Catalysed by 5-methyltetrahydrofolate--homocysteine methyltransferase: SFyv_5930. Alternatively: 5-Methyltetrahydropteroyltri-L-glutamate + L-Homocysteine <=> Tetrahydropteroyltri-L-glutamate + L-Methionine (R04405, EC 2.1.1.14). Catalysed by 5-methyltetrahydropteroyltriglutamate--homocysteine methyltransferase: SFyv_5637.

Histidine biosynthesis, PRPP => histidine (module M00026, complete in this genome):
1) 5-Phospho-alpha-D-ribose 1-diphosphate => 1-(5-Phospho-D-ribosyl)-ATP. 1-(5-Phospho-D-ribosyl)-ATP + Diphosphate <=> ATP + 5-Phospho-alpha-D-ribose 1-diphosphate (R01071, EC 2.4.2.17). Catalysed by ATP phosphoribosyltransferase: SFyv_3035.
2) 1-(5-Phospho-D-ribosyl)-ATP => Phosphoribosyl-AMP. 1-(5-Phospho-D-ribosyl)-ATP + H2O <=> Phosphoribosyl-AMP + Diphosphate (R04035, EC 3.6.1.31). Catalysed by phosphoribosyl-AMP cyclohydrolase / phosphoribosyl-ATP pyrophosphohydrolase: SFyv_3042.
3) Phosphoribosyl-AMP => 5-(5-Phospho-D-ribosylaminoformimino)-1-(5-phosphoribosyl)-imidazole-4-carboxamide. Phosphoribosyl-AMP + H2O <=> 5-(5-Phospho-D-ribosylaminoformimino)-1-(5-phosphoribosyl)-imidazole-4-carboxamide (R04037, EC 3.5.4.19). Catalysed by phosphoribosyl-AMP cyclohydrolase / phosphoribosyl-ATP pyrophosphohydrolase: SFyv_3042.
4) 5-(5-Phospho-D-ribosylaminoformimino)-1-(5-phosphoribosyl)-imidazole-4-carboxamide <=> N-(5'-Phospho-D-1'-ribulosylformimino)-5-amino-1-(5''-phospho-D-ribosyl)-4-imidazolecarboxamide (R04640, EC 5.3.1.16). Catalysed by phosphoribosylformimino-5-aminoimidazole carboxamide ribotide isomerase: SFyv_3040.
5) N-(5'-Phospho-D-1'-ribulosylformimino)-5-amino-1-(5''-phospho-D-ribosyl)-4-imidazolecarboxamide => D-erythro-1-(Imidazol-4-yl)glycerol 3-phosphate. N-(5'-Phospho-D-1'-ribulosylformimino)-5-amino-1-(5''-phospho-D-ribosyl)-4-imidazolecarboxamide + L-Glutamine <=> D-erythro-1-(Imidazol-4-yl)glycerol 3-phosphate + 1-(5'-Phosphoribosyl)-5-amino-4-imidazolecarboxamide + L-Glutamate (R04558, EC 4.3.2.10). Catalysed by imidazole glycerol-phosphate synthase subunit HisF: SFyv_3041; imidazole glycerol-phosphate synthase subunit HisH: SFyv_3039.
6) D-erythro-1-(Imidazol-4-yl)glycerol 3-phosphate => 3-(Imidazol-4-yl)-2-oxopropyl phosphate. D-erythro-1-(Imidazol-4-yl)glycerol 3-phosphate <=> 3-(Imidazol-4-yl)-2-oxopropyl phosphate + H2O (R03457, EC 4.2.1.19). Catalysed by imidazoleglycerol-phosphate dehydratase / histidinol-phosphatase: SFyv_3038.
7) 3-(Imidazol-4-yl)-2-oxopropyl phosphate => L-Histidinol phosphate. L-Histidinol phosphate + 2-Oxoglutarate <=> 3-(Imidazol-4-yl)-2-oxopropyl phosphate + L-Glutamate (R03243, EC 2.6.1.9). Catalysed by histidinol-phosphate aminotransferase: SFyv_3037.
8) L-Histidinol phosphate => L-Histidinol. L-Histidinol phosphate + H2O <=> L-Histidinol + Orthophosphate (R03013, EC 3.1.3.15). Catalysed by imidazoleglycerol-phosphate dehydratase / histidinol-phosphatase: SFyv_3038.
9) L-Histidinol => L-Histidinal. L-Histidinol + NAD+ <=> L-Histidinal + NADH + H+ (R03012, EC 1.1.1.23). Catalysed by histidinol dehydrogenase: SFyv_3036.
10) L-Histidinal => L-Histidine. L-Histidinal + H2O + NAD+ <=> L-Histidine + NADH + H+ (R01163, EC 1.1.1.23). Catalysed by histidinol dehydrogenase: SFyv_3036.

Shikimate pathway, phosphoenolpyruvate + erythrose-4P => chorismate (module M00022, complete in this genome):
1) Phosphoenolpyruvate + D-Erythrose 4-phosphate => 2-Dehydro-3-deoxy-D-arabino-heptonate 7-phosphate. Phosphoenolpyruvate + D-Erythrose 4-phosphate + H2O <=> 2-Dehydro-3-deoxy-D-arabino-heptonate 7-phosphate + Orthophosphate (R01826, EC 2.5.1.54). Catalysed by 3-deoxy-7-phosphoheptulonate synthase: SFyv_0769, SFyv_2237, SFyv_3856.
2) 2-Dehydro-3-deoxy-D-arabino-heptonate 7-phosphate => 3-Dehydroquinate. 2-Dehydro-3-deoxy-D-arabino-heptonate 7-phosphate <=> 3-Dehydroquinate + Orthophosphate (R03083, EC 4.2.3.4). Catalysed by 3-dehydroquinate synthase: SFyv_4916.
3) 3-Dehydroquinate => 3-Dehydroshikimate. 3-Dehydroquinate <=> 3-Dehydroshikimate + H2O (R03084, EC 4.2.1.10). Catalysed by 3-dehydroquinate dehydratase I: SFyv_2523.
4) 3-Dehydroshikimate => Shikimate. Shikimate + NADP+ <=> 3-Dehydroshikimate + NADPH + H+ (R02413, EC 1.1.1.25). Catalysed by shikimate dehydrogenase: SFyv_4802.
5) Shikimate => Shikimate 3-phosphate. ATP + Shikimate <=> ADP + Shikimate 3-phosphate (R02412, EC 2.7.1.71). Catalysed by shikimate kinase: SFyv_0441, SFyv_4918.
6) Shikimate 3-phosphate => 5-O-(1-Carboxyvinyl)-3-phosphoshikimate. Phosphoenolpyruvate + Shikimate 3-phosphate <=> Orthophosphate + 5-O-(1-Carboxyvinyl)-3-phosphoshikimate (R03460, EC 2.5.1.19). Catalysed by 3-phosphoshikimate 1-carboxyvinyltransferase: SFyv_1273.
7) 5-O-(1-Carboxyvinyl)-3-phosphoshikimate => Chorismate. 5-O-(1-Carboxyvinyl)-3-phosphoshikimate <=> Chorismate + Orthophosphate (R01714, EC 4.2.3.5). Catalysed by chorismate synthase: SFyv_3490.

Tryptophan biosynthesis, chorismate => tryptophan (module M00023, complete in this genome):
1) Chorismate => Anthranilate. Chorismate + Ammonia <=> Anthranilate + Pyruvate + H2O (R00985, EC 4.1.3.27). Catalysed by anthranilate synthase component I: SFyv_1879; anthranilate synthase/phosphoribosyltransferase: SFyv_1878. Alternatively: Chorismate + L-Glutamine <=> Anthranilate + Pyruvate + L-Glutamate (R00986, EC 4.1.3.27). Catalysed by anthranilate synthase component I: SFyv_1879; anthranilate synthase/phosphoribosyltransferase: SFyv_1878.
2) Anthranilate => N-(5-Phospho-D-ribosyl)anthranilate. N-(5-Phospho-D-ribosyl)anthranilate + Diphosphate <=> Anthranilate + 5-Phospho-alpha-D-ribose 1-diphosphate (R01073, EC 2.4.2.18). Catalysed by anthranilate synthase/phosphoribosyltransferase: SFyv_1878.
3) N-(5-Phospho-D-ribosyl)anthranilate <=> 1-(2-Carboxyphenylamino)-1-deoxy-D-ribulose 5-phosphate (R03509, EC 5.3.1.24). Catalysed by indole-3-glycerol phosphate synthase / phosphoribosylanthranilate isomerase: SFyv_1875.
4) 1-(2-Carboxyphenylamino)-1-deoxy-D-ribulose 5-phosphate => Indoleglycerol phosphate. 1-(2-Carboxyphenylamino)-1-deoxy-D-ribulose 5-phosphate <=> Indoleglycerol phosphate + CO2 + H2O (R03508, EC 4.1.1.48). Catalysed by indole-3-glycerol phosphate synthase / phosphoribosylanthranilate isomerase: SFyv_1875.
5) Indoleglycerol phosphate => L-Tryptophan. L-Serine + Indoleglycerol phosphate <=> L-Tryptophan + D-Glyceraldehyde 3-phosphate + H2O (R02722, EC 4.2.1.20). Catalysed by tryptophan synthase alpha chain: SFyv_1873; tryptophan synthase beta chain: SFyv_1874.

Glycolysis, core module involving three-carbon compounds (module M00002, complete in this genome):
1) Glycerone phosphate <=> D-Glyceraldehyde 3-phosphate. D-Glyceraldehyde 3-phosphate <=> Glycerone phosphate (R01015, EC 5.3.1.1). Catalysed by triosephosphate isomerase (TIM): SFyv_5780.
2) D-Glyceraldehyde 3-phosphate <=> 3-Phospho-D-glyceroyl phosphate. D-Glyceraldehyde 3-phosphate + Orthophosphate + NAD+ <=> 3-Phospho-D-glyceroyl phosphate + NADH + H+ (R01061, EC 1.2.1.12). Catalysed by glyceraldehyde 3-phosphate dehydrogenase (phosphorylating): SFyv_2119, SFyv_2628.
3) 3-Phospho-D-glyceroyl phosphate <=> 3-Phospho-D-glycerate. ATP + 3-Phospho-D-glycerate <=> ADP + 3-Phospho-D-glyceroyl phosphate (R01512, EC 2.7.2.3). Catalysed by phosphoglycerate kinase: SFyv_4221.
4) 3-Phospho-D-glycerate <=> 2-Phospho-D-glycerate. 2-Phospho-D-glycerate <=> 3-Phospho-D-glycerate (R01518, EC 5.4.2.11, 5.4.2.12). Catalysed by 2,3-bisphosphoglycerate-dependent phosphoglycerate mutase: SFyv_0766; 2,3-bisphosphoglycerate-independent phosphoglycerate mutase: SFyv_5280; 2,3-bisphosphoglycerate-dependent phosphoglycerate mutase: SFyv_6427.
5) 2-Phospho-D-glycerate <=> Phosphoenolpyruvate. 2-Phospho-D-glycerate <=> Phosphoenolpyruvate + H2O (R00658, EC 4.2.1.11). Catalysed by enolase 1/2/3: SFyv_4055.
6) Phosphoenolpyruvate => Pyruvate. ATP + Pyruvate <=> ADP + Phosphoenolpyruvate (R00200, EC 2.7.1.40). Catalysed by pyruvate kinase: SFyv_2500, SFyv_2732.

Ornithine biosynthesis, glutamate => ornithine (module M00028, complete in this genome):
1) L-Glutamate => N-Acetyl-L-glutamate. Acetyl-CoA + L-Glutamate <=> CoA + N-Acetyl-L-glutamate (R00259, EC 2.3.1.1). Catalysed by amino-acid N-acetyltransferase: SFyv_4111.
2) N-Acetyl-L-glutamate => N-Acetyl-L-glutamate 5-phosphate. ATP + N-Acetyl-L-glutamate <=> ADP + N-Acetyl-L-glutamate 5-phosphate (R02649, EC 2.7.2.8). Catalysed by acetylglutamate kinase: SFyv_5843.
3) N-Acetyl-L-glutamate 5-phosphate => N-Acetyl-L-glutamate 5-semialdehyde. N-Acetyl-L-glutamate 5-semialdehyde + Orthophosphate + NADP+ <=> N-Acetyl-L-glutamate 5-phosphate + NADPH + H+ (R03443, EC 1.2.1.38). Catalysed by N-acetyl-gamma-glutamyl-phosphate reductase: SFyv_5842.
4) N-Acetyl-L-glutamate 5-semialdehyde => N-Acetylornithine. N-Acetylornithine + 2-Oxoglutarate <=> N-Acetyl-L-glutamate 5-semialdehyde + L-Glutamate (R02283, EC 2.6.1.11). Catalysed by acetylornithine/N-succinyldiaminopimelate aminotransferase: SFyv_2168, SFyv_4874.
5) N-Acetylornithine => L-Ornithine. N-Acetylornithine + H2O <=> Acetate + L-Ornithine (R00669, EC 3.5.1.16). Catalysed by acetylornithine deacetylase: SFyv_5841.

Pentose phosphate pathway, non-oxidative phase, fructose-6P => ribose-5P (module M00007, complete in this genome):
1) D-Fructose 6-phosphate + D-Glyceraldehyde 3-phosphate <=> D-Erythrose 4-phosphate + D-Xylulose 5-phosphate (R01067, EC 2.2.1.1). Catalysed by transketolase: SFyv_3641, SFyv_4241.
2) D-Erythrose 4-phosphate + D-Fructose 6-phosphate <=> Sedoheptulose 7-phosphate + D-Glyceraldehyde 3-phosphate. Sedoheptulose 7-phosphate + D-Glyceraldehyde 3-phosphate <=> D-Erythrose 4-phosphate + D-Fructose 6-phosphate (R08575, EC 2.2.1.2). Catalysed by transaldolase: SFyv_0011, SFyv_3640.
3) Sedoheptulose 7-phosphate + D-Glyceraldehyde 3-phosphate <=> D-Ribose 5-phosphate + D-Xylulose 5-phosphate (R01641, EC 2.2.1.1). Catalysed by transketolase: SFyv_3641, SFyv_4241.
4) D-Xylulose 5-phosphate <=> D-Ribulose 5-phosphate. D-Ribulose 5-phosphate <=> D-Xylulose 5-phosphate (R01529, EC 5.1.3.1). Catalysed by ribulose-phosphate 3-epimerase: SFyv_4912.
5) D-Ribulose 5-phosphate <=> D-Ribose 5-phosphate. D-Ribose 5-phosphate <=> D-Ribulose 5-phosphate (R01056, EC 5.3.1.6). Catalysed by ribose 5-phosphate isomerase A: SFyv_4206.

Serine biosynthesis, glycerate-3P => serine (module M00020, complete in this genome):
1) 3-Phospho-D-glycerate <=> 3-Phosphonooxypyruvate. 3-Phospho-D-glycerate + NAD+ <=> 3-Phosphonooxypyruvate + NADH + H+ (R01513, EC 1.1.1.95). Catalysed by D-3-phosphoglycerate dehydrogenase / 2-oxoglutarate reductase: SFyv_4204.
2) 3-Phosphonooxypyruvate <=> O-Phospho-L-serine. O-Phospho-L-serine + 2-Oxoglutarate <=> 3-Phosphonooxypyruvate + L-Glutamate (R04173, EC 2.6.1.52). Catalysed by phosphoserine aminotransferase: SFyv_1272.
3) O-Phospho-L-serine => L-Serine. O-Phospho-L-serine + H2O <=> L-Serine + Orthophosphate (R00582, EC 3.1.3.3). Catalysed by phosphoserine phosphatase: SFyv_6417.

Phenylalanine biosynthesis, chorismate => phenylpyruvate => phenylalanine (module M00024, complete in this genome):
1) Chorismate <=> Prephenate (R01715, EC 5.4.99.5). Catalysed by chorismate mutase / prephenate dehydratase: SFyv_3854; chorismate mutase / prephenate dehydrogenase: SFyv_3855.
2) Prephenate => Phenylpyruvate. Prephenate <=> Phenylpyruvate + H2O + CO2 (R01373, EC 4.2.1.51). Catalysed by chorismate mutase / prephenate dehydratase: SFyv_3854.
3) Phenylpyruvate => L-Phenylalanine. L-Phenylalanine + 2-Oxoglutarate <=> Phenylpyruvate + L-Glutamate (R00694, EC 2.6.1.1, 2.6.1.57, 2.6.1.9). Catalysed by aspartate aminotransferase: SFyv_1307; histidinol-phosphate aminotransferase: SFyv_3037; aromatic-amino-acid transaminase: SFyv_6031.

Tyrosine biosynthesis, chorismate => HPP => tyrosine (module M00025, complete in this genome):
1) Chorismate => Prephenate. Reaction R01715 (SFyv_3854, SFyv_3855), as in step 1 of module M00024.
2) Prephenate => 3-(4-Hydroxyphenyl)pyruvate. Prephenate + NAD+ <=> 3-(4-Hydroxyphenyl)pyruvate + CO2 + NADH + H+ (R01728, EC 1.3.1.12). Catalysed by chorismate mutase / prephenate dehydrogenase: SFyv_3855.
3) 3-(4-Hydroxyphenyl)pyruvate => L-Tyrosine. L-Tyrosine + 2-Oxoglutarate <=> 3-(4-Hydroxyphenyl)pyruvate + L-Glutamate (R00734, EC 2.6.1.1, 2.6.1.57, 2.6.1.9). Catalysed by aspartate aminotransferase: SFyv_1307; histidinol-phosphate aminotransferase: SFyv_3037; aromatic-amino-acid transaminase: SFyv_6031.

Citrate cycle, first carbon oxidation, oxaloacetate => 2-oxoglutarate (module M00010, complete in this genome):
1) Oxaloacetate + Acetyl-CoA => Citrate. Citrate + CoA <=> Acetyl-CoA + H2O + Oxaloacetate (R00351, EC 2.3.3.1). Catalysed by citrate synthase: SFyv_0814.
2) Citrate => Isocitrate. Citrate <=> cis-Aconitate + H2O (R01325, EC 4.2.1.3). Catalysed by aconitate hydratase: SFyv_1254, SFyv_1894; aconitate hydratase 2 / 2-methylisocitrate dehydratase: SFyv_0154. Then: Isocitrate <=> cis-Aconitate + H2O (R01900, EC 4.2.1.3). Catalysed by aconitate hydratase: SFyv_1254, SFyv_1894; aconitate hydratase 2 / 2-methylisocitrate dehydratase: SFyv_0154. Alternatively: Citrate <=> Isocitrate (R01324, EC 4.2.1.3). Catalysed by aconitate hydratase: SFyv_1254, SFyv_1894; aconitate hydratase 2 / 2-methylisocitrate dehydratase: SFyv_0154.
3) Isocitrate => 2-Oxoglutarate. Isocitrate + NADP+ <=> Oxalosuccinate + NADPH + H+ (R01899, EC 1.1.1.42). Catalysed by isocitrate dehydrogenase: SFyv_1720. Then: Oxalosuccinate <=> 2-Oxoglutarate + CO2 (R00268, EC 1.1.1.42). Catalysed by isocitrate dehydrogenase: SFyv_1720. Alternatively: Isocitrate + NADP+ <=> 2-Oxoglutarate + CO2 + NADPH + H+ (R00267, EC 1.1.1.42). Catalysed by isocitrate dehydrogenase: SFyv_1720.

Proline biosynthesis, glutamate => proline (module M00015, complete in this genome):
1) L-Glutamate => L-Glutamyl 5-phosphate. ATP + L-Glutamate <=> ADP + L-Glutamyl 5-phosphate (R00239, EC 2.7.2.11). Catalysed by glutamate 5-kinase: SFyv_0401.
2) L-Glutamyl 5-phosphate => L-Glutamate 5-semialdehyde. L-Glutamate 5-semialdehyde + Orthophosphate + NADP+ <=> L-Glutamyl 5-phosphate + NADPH + H+ (R03313, EC 1.2.1.41). Catalysed by glutamate-5-semialdehyde dehydrogenase: SFyv_0402.
3) L-Glutamate 5-semialdehyde => (S)-1-Pyrroline-5-carboxylate. L-Glutamate 5-semialdehyde <=> (S)-1-Pyrroline-5-carboxylate + H2O (R03314). Non-enzymatic.
4) (S)-1-Pyrroline-5-carboxylate => L-Proline. L-Proline + NADP+ <=> (S)-1-Pyrroline-5-carboxylate + NADPH + H+ (R01251, EC 1.5.1.2). Catalysed by pyrroline-5-carboxylate reductase: SFyv_0439.

Arginine biosynthesis, ornithine => arginine (module M00844, complete in this genome):
1) Carbamoyl phosphate + L-Ornithine => L-Citrulline. Carbamoyl phosphate + L-Ornithine <=> Orthophosphate + L-Citrulline (R01398, EC 2.1.3.3). Catalysed by ornithine carbamoyltransferase: SFyv_6149.
2) L-Citrulline + L-Aspartate => N-(L-Arginino)succinate. ATP + L-Citrulline + L-Aspartate <=> AMP + Diphosphate + N-(L-Arginino)succinate (R01954, EC 6.3.4.5). Catalysed by argininosuccinate synthase: SFyv_4665.
3) N-(L-Arginino)succinate => L-Arginine + Fumarate. N-(L-Arginino)succinate <=> Fumarate + L-Arginine (R01086, EC 4.3.2.1). Catalysed by argininosuccinate lyase: SFyv_5844.

Cysteine biosynthesis, serine => cysteine (module M00021, complete in this genome):
1) L-Serine => O-Acetyl-L-serine. L-Serine + Acetyl-CoA <=> O-Acetyl-L-serine + CoA (R00586, EC 2.3.1.30). Catalysed by serine O-acetyltransferase: SFyv_5271.
2) O-Acetyl-L-serine + Hydrogen sulfide => L-Cysteine. O-Acetyl-L-serine + Hydrogen sulfide <=> L-Cysteine + Acetate (R00897, EC 2.5.1.47). Catalysed by cysteine synthase: SFyv_3583.

Isoleucine biosynthesis, pyruvate => 2-oxobutanoate (module M00535, partly present):
1) Pyruvate => (R)-2-Methylmalate. Reaction R07399. No gene is listed for this step.
2) (R)-2-Methylmalate => 2-Methylmaleate. (R)-2-Methylmalate <=> 2-Methylmaleate + H2O (R03896, EC 4.2.1.35). Catalysed by 3-isopropylmalate/(R)-2-methylmalate dehydratase large subunit: SFyv_0090; 3-isopropylmalate/(R)-2-methylmalate dehydratase small subunit: SFyv_0089.
3) 2-Methylmaleate => D-erythro-3-Methylmalate. 2-Methylmaleate + H2O <=> D-erythro-3-Methylmalate (R03898, EC 4.2.1.35). Catalysed by 3-isopropylmalate/(R)-2-methylmalate dehydratase large subunit: SFyv_0090; 3-isopropylmalate/(R)-2-methylmalate dehydratase small subunit: SFyv_0089.
4) D-erythro-3-Methylmalate => 2-Oxobutanoate. 2-Oxobutanoate + CO2 + NADH + H+ <=> D-erythro-3-Methylmalate + NAD+ (R00994, EC 1.1.1.85). Catalysed by 3-isopropylmalate dehydrogenase: SFyv_0091.

Cysteine biosynthesis, methionine => cysteine (module M00609, partly present):
1) L-Methionine => S-Adenosyl-L-methionine. Orthophosphate + Diphosphate + S-Adenosyl-L-methionine <=> ATP + L-Methionine + H2O (R00177, EC 2.5.1.6). Catalysed by S-adenosylmethionine synthetase: SFyv_4253.
2) S-Adenosyl-L-methionine => S-Adenosyl-L-homocysteine. Reaction R10404. No gene is listed for this step.
3) S-Adenosyl-L-homocysteine => S-Ribosyl-L-homocysteine. S-Adenosyl-L-homocysteine + H2O <=> S-Ribosyl-L-homocysteine + Adenine (R00194, EC 3.2.2.9). Catalysed by adenosylhomocysteine nucleosidase: SFyv_0204.
4) S-Ribosyl-L-homocysteine => L-Homocysteine. S-Ribosyl-L-homocysteine <=> (S)-4,5-Dihydroxypentane-2,3-dione + L-Homocysteine (R01291, EC 4.4.1.21). Catalysed by S-ribosylhomocysteine lyase: SFyv_3935.
5) L-Homocysteine => L-Cystathionine. Reaction R10305. No gene is listed for this step.
6) L-Cystathionine => L-Cysteine. Reaction R01001. No gene is listed for this step.

Formaldehyde assimilation, ribulose monophosphate pathway (module M00345, partly present):
1) D-Ribulose 5-phosphate + Formaldehyde <=> D-arabino-Hex-3-ulose 6-phosphate. Reaction R05338. No gene is listed for this step.
2) D-arabino-Hex-3-ulose 6-phosphate <=> D-Fructose 6-phosphate. Reaction R05339. No gene is listed for this step.
3) D-Fructose 6-phosphate <=> D-Fructose 1,6-bisphosphate. ATP + D-Fructose 6-phosphate <=> ADP + D-Fructose 1,6-bisphosphate (R00756, EC 2.7.1.11). Catalysed by 6-phosphofructokinase 1: SFyv_5774; 6-phosphofructokinase 2: SFyv_2212.
4) D-Fructose 1,6-bisphosphate <=> D-Glyceraldehyde 3-phosphate. D-Fructose 1,6-bisphosphate <=> Glycerone phosphate + D-Glyceraldehyde 3-phosphate (R01068, EC 4.1.2.13). Catalysed by fructose-bisphosphate aldolase, class II: SFyv_4218; fructose-bisphosphate aldolase, class I: SFyv_3121.

Further reactions:
N-Acetyl-L-citrulline => L-Citrulline. N-Acetyl-L-citrulline + H2O <=> Acetate + L-Citrulline (R09107, EC 3.5.1.16). Catalysed by acetylornithine deacetylase: SFyv_5841.
L-Threonine => 2-Oxobutanoate. L-Threonine <=> 2-Oxobutanoate + Ammonia (R00996, EC 4.3.1.19). Catalysed by threonine dehydratase: SFyv_4583, SFyv_5562.
O-Phospho-L-homoserine => L-Threonine. O-Phospho-L-homoserine + H2O <=> L-Threonine + Orthophosphate (R01466, EC 4.2.3.1). Catalysed by threonine synthase: SFyv_0005.
Prephenate => L-Arogenate. Oxaloacetate + L-Arogenate <=> L-Aspartate + Prephenate (R01731, EC 2.6.1.57). Catalysed by aromatic-amino-acid transaminase: SFyv_6031.
L-Arogenate => L-Phenylalanine. L-Arogenate <=> L-Phenylalanine + H2O + CO2 (R00691, EC 4.2.1.51). Catalysed by chorismate mutase / prephenate dehydratase: SFyv_3854.
D-Ribose 5-phosphate => 5-Phospho-alpha-D-ribose 1-diphosphate. ATP + D-Ribose 5-phosphate <=> AMP + 5-Phospho-alpha-D-ribose 1-diphosphate (R01049, EC 2.7.6.1). Catalysed by ribose-phosphate pyrophosphokinase: SFyv_1804.
3-Methyl-2-oxobutanoic acid => alpha-Isopropylmalate. alpha-Isopropylmalate + CoA <=> Acetyl-CoA + 3-Methyl-2-oxobutanoic acid + H2O (R01213, EC 2.3.3.13). Catalysed by 2-isopropylmalate synthase: SFyv_0092.
alpha-Isopropylmalate => (2R,3S)-3-Isopropylmalate. (2R,3S)-3-Isopropylmalate <=> alpha-Isopropylmalate (R10170, EC 4.2.1.33). Catalysed by 3-isopropylmalate/(R)-2-methylmalate dehydratase large subunit: SFyv_0090; 3-isopropylmalate/(R)-2-methylmalate dehydratase small subunit: SFyv_0089.
(2R,3S)-3-Isopropylmalate => 4-Methyl-2-oxopentanoate. (2R,3S)-3-Isopropylmalate + NAD+ <=> 4-Methyl-2-oxopentanoate + CO2 + NADH + H+ (R10052, EC 1.1.1.85). Catalysed by 3-isopropylmalate dehydrogenase: SFyv_0091.
L-Aspartate <=> Oxaloacetate. L-Aspartate + 2-Oxoglutarate <=> Oxaloacetate + L-Glutamate (R00355, EC 2.6.1.1). Catalysed by aspartate aminotransferase: SFyv_1307.
L-Aspartate => L-Asparagine. ATP + L-Aspartate + Ammonia <=> AMP + Diphosphate + L-Asparagine (R00483, EC 6.3.1.1). Catalysed by aspartate--ammonia ligase: SFyv_5527.
L-Aspartate => L-Asparagine. ATP + L-Aspartate + L-Glutamine + H2O <=> AMP + Diphosphate + L-Asparagine + L-Glutamate (R00578, EC 6.3.5.4). Catalysed by asparagine synthase (glutamine-hydrolysing): SFyv_0880.
L-Glutamate => L-Glutamine. ATP + L-Glutamate + Ammonia <=> ADP + Orthophosphate + L-Glutamine (R00253, EC 6.3.1.2). Catalysed by glutamine synthetase: SFyv_5690.
L-Glutamine => L-Glutamate. 2 L-Glutamate + NADP+ <=> L-Glutamine + 2-Oxoglutarate + NADPH + H+ (R00114, EC 1.4.1.13). Catalysed by glutamate synthase (NADPH) large chain: SFyv_4714; glutamate synthase (NADPH) small chain: SFyv_4716.
L-Threonine <=> Glycine. L-Threonine <=> Glycine + Acetaldehyde (R00751, EC 4.1.2.48). Catalysed by threonine aldolase: SFyv_1158.
Glycine <=> L-Serine. 5,10-Methylenetetrahydrofolate + Glycine + H2O <=> Tetrahydrofolate + L-Serine (R00945, EC 2.1.2.1). Catalysed by glycine hydroxymethyltransferase: SFyv_3766.
L-Serine => Pyruvate. L-Serine <=> Pyruvate + Ammonia (R00220, EC 4.3.1.17, 4.3.1.19). Catalysed by L-serine dehydratase: SFyv_2077, SFyv_4077, SFyv_4576; threonine dehydratase: SFyv_4583, SFyv_5562.
2-Oxoglutarate <=> L-Glutamate. L-Alanine + 2-Oxoglutarate <=> Pyruvate + L-Glutamate (R00258, EC 2.6.1.2). Catalysed by alanine-synthesizing transaminase: SFyv_3440.
(S)-1-Pyrroline-5-carboxylate => L-Proline. L-Proline + NAD+ <=> (S)-1-Pyrroline-5-carboxylate + NADH + H+ (R01248, EC 1.5.1.2). Catalysed by pyrroline-5-carboxylate reductase: SFyv_0439.
O-Phospho-L-serine => L-Cysteine. O-Phospho-L-serine + Hydrogen sulfide <=> L-Cysteine + Orthophosphate (R07274, EC 2.5.1.47). Catalysed by cysteine synthase: SFyv_3583.
O-Acetyl-L-serine => S-Sulfo-L-cysteine. O-Acetyl-L-serine + Thiosulfate <=> S-Sulfo-L-cysteine + Acetate (R03132, EC 2.5.1.144). Catalysed by S-sulfo-L-cysteine synthase (O-acetyl-L-serine-dependent): SFyv_3593.
L-Histidinol => L-Histidine. L-Histidinol + 2 NAD+ + H2O <=> L-Histidine + 2 NADH + 2 H+ (R01158, EC 1.1.1.23). Catalysed by histidinol dehydrogenase: SFyv_3036.
L-Leucine <=> 4-Methyl-2-oxopentanoate. L-Leucine + 2-Oxoglutarate <=> 4-Methyl-2-oxopentanoate + L-Glutamate (R01090, EC 2.6.1.42). Catalysed by branched-chain amino acid aminotransferase: SFyv_5560.

Modules complete in this genome:
Valine/isoleucine biosynthesis, pyruvate => valine / 2-oxobutanoate => isoleucine (M00019)
Serine biosynthesis, glycerate-3P => serine (M00020)
Cysteine biosynthesis, serine => cysteine (M00021)
Shikimate pathway, phosphoenolpyruvate + erythrose-4P => chorismate (M00022)
Tryptophan biosynthesis, chorismate => tryptophan (M00023)
Phenylalanine biosynthesis, chorismate => phenylpyruvate => phenylalanine (M00024)
Tyrosine biosynthesis, chorismate => HPP => tyrosine (M00025)
Histidine biosynthesis, PRPP => histidine (M00026)
Ornithine biosynthesis, glutamate => ornithine (M00028)
Citrate cycle, first carbon oxidation, oxaloacetate => 2-oxoglutarate (M00010)
Glycolysis, core module involving three-carbon compounds (M00002)
PRPP biosynthesis, ribose-5P => PRPP (M00005)
Pentose phosphate pathway, non-oxidative phase, fructose-6P => ribose-5P (M00007)
Proline biosynthesis, glutamate => proline (M00015)
Lysine biosynthesis, succinyl-DAP pathway, aspartate => lysine (M00016)
Methionine biosynthesis, aspartate => homoserine => methionine (M00017)
Threonine biosynthesis, aspartate => homoserine => threonine (M00018)
Isoleucine biosynthesis, threonine => 2-oxobutanoate => isoleucine (M00570)
Leucine biosynthesis, 2-oxoisovalerate => 2-oxoisocaproate (M00432)
Arginine biosynthesis, ornithine => arginine (M00844)
